# Cardiolipin Biosynthesis CL(i-13:0/18:2(9Z,11Z)/a-13:0/a-17:0) (SMP0054959, PW055867)

Organism: Homo sapiens
Category: Disease

## Summary
Cardiolipin (CL) is an important component of the inner mitochondrial membrane where it constitutes about 20% of the total lipid composition. It is essential for the optimal function of numerous enzymes that are involved in mitochondrial energy metabolism. (Wikipedia) Cardiolipin biosynthesis occurs mainly in the mitochondria, but there also exists an alternative synthesis route for CDP-diacylglycerol that takes place in the endoplasmic reticulum. This second route may supplement this pathway. All membrane-localized enzymes are coloured dark green in the image. First, dihydroxyacetone phosphate (or glycerone phosphate) from glycolysis is used by the cytosolic enzyme glycerol-3-phosphate dehydrogenase [NAD(+)] to synthesize sn-glycerol 3-phosphate. Second, the mitochondrial outer membrane enzyme glycerol-3-phosphate acyltransferase esterifies an acyl-group to the sn-1 position of sn-glycerol 3-phosphate to form 1-acyl-sn-glycerol 3-phosphate (lysophosphatidic acid or LPA). Third, the enzyme 1-acyl-sn-glycerol-3-phosphate acyltransferase converts LPA into phosphatidic acid (PA or 1,2-diacyl-sn-glycerol 3-phosphate) by esterifying an acyl-group to the sn-2 position of the glycerol backbone. PA is then transferred to the inner mitochondrial membrane to continue cardiolipin synthesis. Fourth, magnesium-dependent phosphatidate cytidylyltransferase catalyzes the conversion of PA into CDP-diacylglycerol. Fifth, CDP-diacylglycerol--glycerol-3-phosphate 3-phosphatidyltransferase synthesizes phosphatidylglycerophosphate (PGP). Sixth, phosphatidylglycerophosphatase and protein-tyrosine phosphatase dephosphorylates PGP to form phosphatidylglycerol (PG). Last, cardiolipin synthase catalyzes the synthesis of cardiolipin by transferring a phosphatidyl group from a second CDP-diacylglycerol to PG. It requires a divalent metal cation cofactor. Newly synthesized cardiolipins undergo remodeling, a process carried out by the enzyme tafazzin. A mutated tafazzin gene disrupts this post-synthetic remodeling and causes Barth syndrome (BTHS), an X-linked human disease (PMID: 16973164). BTHS patients seem to lack acyl specificity and consequently, many potential cardiolipin species can exist (PMID: 16226238).

## Proteins
Phosphatidate cytidylyltransferase 2 (CDS2, O95674); Cardiolipin synthase (CRLS1, Q9UJA2); CDP-diacylglycerol--glycerol-3-phosphate 3-phosphatidyltransferase, mitochondrial (PGS1, Q32NB8); Glycerol-3-phosphate acyltransferase 1, mitochondrial (GPAM, Q9HCL2); Glycerol-3-phosphate dehydrogenase [NAD(+)], cytoplasmic (GPD1, P21695); Phosphatidylglycerophosphatase and protein-tyrosine phosphatase 1 (PTPMT1, Q8WUK0); 1-acyl-sn-glycerol-3-phosphate acyltransferase epsilon (AGPAT5, Q9NUQ2)

## Metabolites
(9Z,11Z)-Octadecadienoyl-CoA; CDP-DG(a-13:0/a-17:0); CDP-DG(i-13:0/18:2(9Z,11Z)); CL(i-13:0/18:2(9Z,11Z)/a-13:0/a-17:0); Coenzyme A; Cytidine monophosphate; Cytidine triphosphate; Dihydroxyacetone phosphate; Glycerol 3-phosphate; Hydrogen Ion; Isotridecanoyl-CoA; LPA(i-13:0/0:0); NAD; NADH; PA(i-13:0/18:2(9Z,11Z)); PG(i-13:0/18:2(9Z,11Z)); PGP(i-13:0/18:2(9Z,11Z)); Phosphate; Pyrophosphate; Water

## Steps
1. NADH + Dihydroxyacetone phosphate + Hydrogen Ion => NAD + Glycerol 3-phosphate; catalyst: Glycerol-3-phosphate dehydrogenase [NAD(+)], cytoplasmic (GPD1)
2. Isotridecanoyl-CoA + Glycerol 3-phosphate => Coenzyme A + LPA(i-13:0/0:0); catalyst: Glycerol-3-phosphate acyltransferase 1, mitochondrial (GPAM)
3. LPA(i-13:0/0:0) + (9Z,11Z)-Octadecadienoyl-CoA => PA(i-13:0/18:2(9Z,11Z)) + Coenzyme A; catalyst: 1-acyl-sn-glycerol-3-phosphate acyltransferase epsilon (AGPAT5)
4. PA(i-13:0/18:2(9Z,11Z)) + Cytidine triphosphate => CDP-DG(i-13:0/18:2(9Z,11Z)) + Pyrophosphate; catalyst: Phosphatidate cytidylyltransferase 2 (CDS2); EC 2.7.7.41
5. CDP-DG(i-13:0/18:2(9Z,11Z)) + Glycerol 3-phosphate => Cytidine monophosphate + PGP(i-13:0/18:2(9Z,11Z)); catalyst: CDP-diacylglycerol--glycerol-3-phosphate 3-phosphatidyltransferase, mitochondrial (PGS1); EC 2.7.8.5
6. Water + PGP(i-13:0/18:2(9Z,11Z)) => PG(i-13:0/18:2(9Z,11Z)) + Phosphate; catalyst: Phosphatidylglycerophosphatase and protein-tyrosine phosphatase 1 (PTPMT1)
7. CDP-DG(a-13:0/a-17:0) + PG(i-13:0/18:2(9Z,11Z)) => Cytidine monophosphate + CL(i-13:0/18:2(9Z,11Z)/a-13:0/a-17:0); catalyst: Cardiolipin synthase (CRLS1)

## Linked pathways
Glycolysis via Dihydroxyacetone phosphate

## References
PMID 16678169, PMID 21173190, PMID 22409430, PMID 18238778, PMID 16460752, PMID 24549054, PMID 7772607, PMID 14702039, PMID 17974005